Tepidimicrobiaceae_MAG_03_testmultiplegenomes (TheMEMOLab/SalmonMicrobialGenomeAtlas_SMGA): biotin biosynthesis I
Organism: an organism or community that the file does not name
5 reactions and 3 genes.
The model file names no subsystems; reactions are grouped by the subsystem or pathway that their identifiers have in BiGG, VMH, KEGG or MetaCyc, so a group may be only a fragment of its pathway.

- H+ + NADPH + 3-Ketopimeloyl-ACP-methyl-esters <-> NADP+ + 3-hydroxypimeloyl-ACP-methyl-esters in the cytosol. 3 oxo pimeloyl acp methyl ester reductase (EC 1.1.1.100), encoded by Tepidimicrobiaceae_MAG_03__testmultiplegenomes.RAST.CDS.677.
- 3-hydroxypimeloyl-ACP-methyl-esters -> H2O + Enoylpimeloyl-ACP-methyl-esters in the cytosol. RXN 11481c (EC 4.2.1.59), encoded by Tepidimicrobiaceae_MAG_03__testmultiplegenomes.RAST.CDS.983.
- Malonyl-[acyl-carrier protein] + Malonyl-acp-methyl-ester <-> CO2 + ACP + 3-Ketoglutaryl-ACP-methyl-ester in the cytosol. 3 oxo glutaryl acp methyl ester synthase, encoded by Tepidimicrobiaceae_MAG_03__testmultiplegenomes.RAST.CDS.675.
- H+ + NADPH + 3-Ketoglutaryl-ACP-methyl-ester <-> NADP+ + 3-Hydroxyglutaryl-ACP-methyl-ester in the cytosol. 3 oxo glutaryl acp methyl ester reductase (EC 1.1.1.100), encoded by Tepidimicrobiaceae_MAG_03__testmultiplegenomes.RAST.CDS.677.
- 3-Hydroxyglutaryl-ACP-methyl-ester -> H2O + Enoylglutaryl-ACP-methyl-esters in the cytosol. RXN 11477c (EC 4.2.1.59), encoded by Tepidimicrobiaceae_MAG_03__testmultiplegenomes.RAST.CDS.983.

Genes: Tepidimicrobiaceae_MAG_03__testmultiplegenomes.RAST.CDS.677, Tepidimicrobiaceae_MAG_03__testmultiplegenomes.RAST.CDS.983, Tepidimicrobiaceae_MAG_03__testmultiplegenomes.RAST.CDS.675